# Purine metabolism - Sporosarcina sp. FA9
KEGG pathway spoq00230
Organism: Sporosarcina sp. FA9 (Prokaryotes > Bacteria > Bacilli > Sporosarcina)
The steps and any description are KEGG's general ones. This genome's genes are matched to them by orthology.
Only part of this genome's gene assignments is listed here.
Class: Metabolism > Nucleotide metabolism

## Reactions
  5'-Phosphoribosyl-N-formylglycinamide => 2-(Formamido)-N1-(5'-phosphoribosyl)acetamidine. ATP + 5'-Phosphoribosyl-N-formylglycinamide + L-Glutamine + H2O <=> ADP + Orthophosphate + 2-(Formamido)-N1-(5'-phosphoribosyl)acetamidine + L-Glutamate (R04463, EC 6.3.5.3). Catalysed by phosphoribosylformylglycinamidine synthase subunit PurL: purL (ACP8HH_15630).
  2-(Formamido)-N1-(5'-phosphoribosyl)acetamidine => Aminoimidazole ribotide. ATP + 2-(Formamido)-N1-(5'-phosphoribosyl)acetamidine <=> ADP + Orthophosphate + Aminoimidazole ribotide (R04208, EC 6.3.3.1). Catalysed by phosphoribosylformylglycinamidine cyclo-ligase: purM (ACP8HH_15620).
  Hypoxanthine => IMP. IMP + Diphosphate <=> Hypoxanthine + 5-Phospho-alpha-D-ribose 1-diphosphate (R01132, EC 2.4.2.8). Catalysed by hypoxanthine phosphoribosyltransferase: hpt (ACP8HH_18955).
  Xanthine => Xanthosine 5'-phosphate. Xanthosine 5'-phosphate + Diphosphate <=> Xanthine + 5-Phospho-alpha-D-ribose 1-diphosphate (R02142, EC 2.4.2.8). Catalysed by hypoxanthine phosphoribosyltransferase: hpt.
  Urea => HCO3- + Ammonia. Urea + 2 H2O <=> HCO3- + 2 Ammonia (R13420, EC 3.5.1.5). Catalysed by urease subunit alpha: ureC (ACP8HH_15920).
  Guanine => GMP. GMP + Diphosphate <=> Guanine + 5-Phospho-alpha-D-ribose 1-diphosphate (R01229, EC 2.4.2.8). Catalysed by hypoxanthine phosphoribosyltransferase: hpt.
